Glyoxylate and dicarboxylate metabolism in Paenibacillus sp. IHB B 3084
Subsystem of 867076.0 (lanl/friendlyNets), a genome-scale metabolic model of Paenibacillus sp. IHB B 3084. It holds 4 reactions and 4 genes.
The model file names no subsystems; reactions are grouped by the subsystem or pathway that their identifiers have in BiGG, VMH, KEGG or MetaCyc, so a group may be only a fragment of its pathway.

- 4-Hydroxy-2-oxoglutarate ⇌ Pyruvate + Glyoxalate in the cytosol. 4-hydroxy-2-oxoglutarate glyoxylate-lyase (pyruvate-forming) (EC 4.1.3.16, 4.1.3.42), encoded by WP_134912032.1 and WP_134912032.1.
- H2O + 10-Formyltetrahydrofolate → Formate + H+ + Tetrahydrofolate in the cytosol. 10-Formyltetrahydrofolate amidohydrolase (EC 3.5.1.10), encoded by WP_134910680.1.
- 2-Phosphoglycolate + H2O → Glycolate + Phosphate in the cytosol. 2-Phosphoglycolate phosphohydrolase (EC 3.1.3.18), encoded by WP_025685391.1 or WP_134913177.1.
- NAD + Glycolate → NADH + Glyoxalate + H+ in the cytosol. Glycolate:NAD+ oxidoreductase (EC 1.1.1.26, 1.1.1.29, 1.1.99.14), no gene assigned.

Genes: WP_134912032.1, WP_134910680.1, WP_025685391.1, WP_134913177.1